One subsystem of M_xanthus_model_V3_hdca (BondonMickael/M_xanthus-E_coli-Predation), a genome-scale metabolic model of an organism or community that the file does not name: 4 reactions and 4 genes.
The model file names no subsystems; reactions are grouped by the subsystem or pathway that their identifiers have in BiGG, VMH, KEGG or MetaCyc, so a group may be only a fragment of its pathway.

reaction | equation | compartment | EC | gene rule | PMID
UTP:alpha-D-glucose-1-phosphate uridylyltransferase | Glucose-1-phosphate + H+ + UTP → PPi + UDP-glucose | cytosol | 2.7.7.9 | MXAN_1425 | -
UDP-glucose:NAD+ 6-oxidoreductase [c] | H2O + 2 NAD + UDP-glucose ⇌ 3 H+ + 2 NADH + UDPglucuronate | cytosol | 1.1.1.22 | MXAN_1048 | -
2,5-dioxopentanoate:NADP+ 5-oxidoreductase | 2,5-Dioxopentanoate + H2O + NADP → 2-Oxoglutarate + 2 H+ + NADPH | cytosol | 1.2.1.3, 1.2.1.26 | MXAN_6204 | -
D-Xylonolactone lactonohydrolase | D-Xylonolactone + H2O → D-Xylonate + H+ | cytosol | 3.1.1.68 | MXAN_3250 | -

Subsystem: Pentose and glucuronate interconversions